One subsystem of Lactobacillus parafarraginis DSM 18390 = JCM 14109 (Tjmoutinho/Lactobacillus), a genome-scale metabolic model of Lentilactobacillus parafarraginis DSM 18390 = JCM 14109: 103 reactions and 97 genes.
The model file names no subsystems; reactions are grouped by the subsystem or pathway that their identifiers have in BiGG, VMH, KEGG or MetaCyc, so a group may be only a fragment of its pathway.

reaction | equation | compartment | EC | gene rule | PMID
hydrogenase (ubiquinone-8: 2 protons) | 2 H+ [cytosol] + H2 [cytosol] + Ubiquinone-8 [cytosol] => 2 H+ [extracellular] + Ubiquinol-8 [cytosol] | several | 1.18.99.1 | 1423786_._4_._peg_._2943 | -
L-methionine R-oxide transport via ABC system | H2O [cytosol] + ATP [cytosol] + L-methionine R-oxide [extracellular] => ADP [cytosol] + Phosphate [cytosol] + H+ [cytosol] + L-methionine R-oxide [cytosol] | several | - | (1423786_._4_._peg_._1647 or 1423786_._4_._peg_._1735 or 1423786_._4_._peg_._1763 or 1423786_._4_._peg_._1829 or 1423786_._4_._peg_._2534) and (1423786_._4_._peg_._1734 or 1423786_._4_._peg_._1762 or 1423786_._4_._peg_._1830 or 1423786_._4_._peg_._2536) | -
Lead (Pb+2) ABC transporter | H2O [cytosol] + ATP [cytosol] + Pb [cytosol] => ADP [cytosol] + Phosphate [cytosol] + H+ [cytosol] + Pb [extracellular] | several | - | 1423786_._4_._peg_._213 or 1423786_._4_._peg_._2391 or 1423786_._4_._peg_._2482 or 1423786_._4_._peg_._2978 or 1423786_._4_._peg_._3104 or 1423786_._4_._peg_._772 | -
glycine transport in/out via proton symport | Glycine [extracellular] + H+ [extracellular] <=> Glycine [cytosol] + H+ [cytosol] | several | 2.A.3.1.- | 1423786_._4_._peg_._1906 or 1423786_._4_._peg_._2674 or 1423786_._4_._peg_._272 | -
oligopeptide-transporting ATPase | H2O [cytosol] + ATP [cytosol] + L-alanylglycine [extracellular] => ADP [cytosol] + Phosphate [cytosol] + H+ [cytosol] + L-alanylglycine [cytosol] | several | 3.6.3.23, 3.A.1.5.- | 1423786_._4_._peg_._2319 or 1423786_._4_._peg_._2317 or 1423786_._4_._peg_._2318 or (1423786_._4_._peg_._1638 or 1423786_._4_._peg_._2311 or 1423786_._4_._peg_._2313 or 1423786_._4_._peg_._2315 or 1423786_._4_._peg_._2479) | -
Dipeptide transport via ABC system (ala-thr) | H2O [cytosol] + ATP [cytosol] + ala-L-Thr-L [extracellular] => ADP [cytosol] + Phosphate [cytosol] + H+ [cytosol] + ala-L-Thr-L [cytosol] | several | 3.A.1.5.- | 1423786_._4_._peg_._2319 or 1423786_._4_._peg_._2317 or 1423786_._4_._peg_._2318 or (1423786_._4_._peg_._1638 or 1423786_._4_._peg_._2311 or 1423786_._4_._peg_._2313 or 1423786_._4_._peg_._2315 or 1423786_._4_._peg_._2479) | -
Dipeptide transport via ABC system (ala-glu) | H2O [cytosol] + ATP [cytosol] + ala-L-glu-L [extracellular] => ADP [cytosol] + Phosphate [cytosol] + H+ [cytosol] + ala-L-glu-L [cytosol] | several | 3.A.1.5.- | 1423786_._4_._peg_._2319 or 1423786_._4_._peg_._2317 or 1423786_._4_._peg_._2318 or (1423786_._4_._peg_._1638 or 1423786_._4_._peg_._2311 or 1423786_._4_._peg_._2313 or 1423786_._4_._peg_._2315 or 1423786_._4_._peg_._2479) | -
salicin transport via PEP:Pyr PTS | Phosphoenolpyruvate [cytosol] + Salicin [extracellular] <=> Pyruvate [cytosol] + Salicin-6P [cytosol] | several | - | 1423786_._4_._peg_._5 | -
D-glucosamine transport via PEP:Pyr PTS | Phosphoenolpyruvate [cytosol] + GLUM [extracellular] <=> Pyruvate [cytosol] + D-Glucosamine phosphate [cytosol] | several | - | 1423786_._4_._peg_._5 | -
D-fructose transport via PEP:Pyr PTS | Phosphoenolpyruvate [cytosol] + D-Fructose [extracellular] <=> Pyruvate [cytosol] + D-fructose-1-phosphate [cytosol] | several | - | 1423786_._4_._peg_._5 | -
mannitol transport via PEP:Pyr PTS | Phosphoenolpyruvate [cytosol] + D-Mannitol [extracellular] <=> Pyruvate [cytosol] + D-mannitol-1-phosphate [cytosol] | several | - | 1423786_._4_._peg_._5 | -
maltose transport via PEP:Pyr PTS | Phosphoenolpyruvate [cytosol] + Maltose [extracellular] <=> Pyruvate [cytosol] + maltose-6-phosphate [cytosol] | several | - | 1423786_._4_._peg_._5 | -
sucrose transport via PEP:Pyr PTS | Phosphoenolpyruvate [cytosol] + Sucrose [extracellular] <=> Pyruvate [cytosol] + 6-Phosphosucrose [cytosol] | several | - | 1423786_._4_._peg_._5 | -
Galactitol transport via PEP:Pyr PTS | Phosphoenolpyruvate [cytosol] + Dulcose [extracellular] <=> Pyruvate [cytosol] + Galactitol 1-phosphate [cytosol] | several | - | 1423786_._4_._peg_._5 | -
N-Acetyl-D-glucosamine transport via PEP:Pyr PTS | Phosphoenolpyruvate [cytosol] + N-Acetyl-D-glucosamine [extracellular] <=> Pyruvate [cytosol] + N-Acetyl-D-glucosamine 6-phosphate [cytosol] | several | - | 1423786_._4_._peg_._5 | -
arbutin transport via PEP:Pyr PTS | Phosphoenolpyruvate [cytosol] + Ursin [extracellular] <=> Pyruvate [cytosol] + Arbutin-6P [cytosol] | several | - | 1423786_._4_._peg_._5 | -
D-sorbitol transport via PEP:Pyr PTS | Phosphoenolpyruvate [cytosol] + Sorbitol [extracellular] <=> Pyruvate [cytosol] + Sorbitol 6-phosphate [cytosol] | several | - | 1423786_._4_._peg_._5 | -
D-mannose transport via PEP:Pyr PTS | Phosphoenolpyruvate [cytosol] + D-Mannose [extracellular] <=> Pyruvate [cytosol] + D-mannose-6-phosphate [cytosol] | several | - | 1423786_._4_._peg_._2210 or (1423786_._4_._peg_._2211 and 1423786_._4_._peg_._2212 and 1423786_._4_._peg_._2212 and 1423786_._4_._peg_._5) | -
D-glucose transport via PEP:Pyr PTS | D-Glucose [extracellular] + Phosphoenolpyruvate [cytosol] <=> Pyruvate [cytosol] + D-glucose-6-phosphate [cytosol] | several | - | 1423786_._4_._peg_._5 | -
trehalose transport via PEP:Pyr PTS | Phosphoenolpyruvate [cytosol] + TRHL [extracellular] <=> Pyruvate [cytosol] + Trehalose 6-phosphate [cytosol] | several | - | 1423786_._4_._peg_._5 | -
Cadmium-translocating P-type ATPase | H2O [cytosol] + ATP [cytosol] + Cd2+ [cytosol] => ADP [cytosol] + Phosphate [cytosol] + H+ [cytosol] + Cd2+ [extracellular] | several | 3.6.3.3, 3.6.3.46, 3.A.3.-.- | 1423786_._4_._peg_._213 or 1423786_._4_._peg_._2391 or 1423786_._4_._peg_._2482 or 1423786_._4_._peg_._2978 or 1423786_._4_._peg_._3104 or 1423786_._4_._peg_._772 | -
ATP phosphohydrolase (glycerol-3-phosphate-importing) | H2O [cytosol] + ATP [cytosol] + Glycerol-3-phosphate [extracellular] => ADP [cytosol] + Phosphate [cytosol] + H+ [cytosol] + Glycerol-3-phosphate [cytosol] | several | 3.6.3.20, 7.6.2.j | 1423786_._4_._peg_._2710 or 1423786_._4_._peg_._2708 or 1423786_._4_._peg_._2709 | -
H2Ot5 | H2O [cytosol] => H2O [extracellular] | several | - | - | -
Na+/glutamate symport | L-Glutamate [extracellular] + Na+ [extracellular] <=> L-Glutamate [cytosol] + Na+ [cytosol] | several | - | 1423786_._4_._peg_._673 | -
NAD(P) transhydrogenase | NADH [cytosol] + NADP [cytosol] + 2 H+ [extracellular] <=> NAD [cytosol] + NADPH [cytosol] + 2 H+ [cytosol] | several | 1.6.1.1 | (1423786_._4_._peg_._1722 or 1423786_._4_._peg_._1723) and 1423786_._4_._peg_._1721 | -
L-arabinose transport via proton symport | H+ [extracellular] + L-Arabinose [extracellular] <=> H+ [cytosol] + L-Arabinose [cytosol] | several | - | 1423786_._4_._peg_._2417 | -
oligopeptide-transporting ATPase | H2O [cytosol] + ATP [cytosol] + Cys-Gly [extracellular] => ADP [cytosol] + Phosphate [cytosol] + H+ [cytosol] + Cys-Gly [cytosol] | several | 3.6.3.23, 3.A.1.5.- | 1423786_._4_._peg_._2319 or 1423786_._4_._peg_._2317 or 1423786_._4_._peg_._2318 or (1423786_._4_._peg_._1638 or 1423786_._4_._peg_._2311 or 1423786_._4_._peg_._2313 or 1423786_._4_._peg_._2315 or 1423786_._4_._peg_._2479) | -
D-gluconate transport via proton symport, reversible | H+ [extracellular] + GLCN [extracellular] <=> H+ [cytosol] + GLCN [cytosol] | several | - | 1423786_._4_._peg_._1712 or 1423786_._4_._peg_._31 | -
Ammonia transport via diffusion | NH3 [extracellular] <=> NH3 [cytosol] | several | - | 1423786_._4_._peg_._1077 | -
nickel transport via ABC system | H2O [cytosol] + ATP [cytosol] + Ni2+ [extracellular] => ADP [cytosol] + Phosphate [cytosol] + H+ [cytosol] + Ni2+ [cytosol] | several | 3.6.3.24, 7.2.2.i | 1423786_._4_._peg_._952 | -
oligopeptide-transporting ATPase | H2O [cytosol] + ATP [cytosol] + Gly-Met [extracellular] => ADP [cytosol] + Phosphate [cytosol] + H+ [cytosol] + Gly-Met [cytosol] | several | 3.6.3.23, 3.A.1.5.- | 1423786_._4_._peg_._2319 or 1423786_._4_._peg_._2317 or 1423786_._4_._peg_._2318 or (1423786_._4_._peg_._1638 or 1423786_._4_._peg_._2311 or 1423786_._4_._peg_._2313 or 1423786_._4_._peg_._2315 or 1423786_._4_._peg_._2479) | -
phosphate-transporting ATPase | H2O [cytosol] + ATP [cytosol] + Phosphate [extracellular] <=> ADP [cytosol] + 2 Phosphate [cytosol] + H+ [cytosol] | several | 3.6.3.27, 3.A.1.7.-, 7.3.2.1 | (1423786_._4_._peg_._1268 or 1423786_._4_._peg_._1269 or 1423786_._4_._peg_._1745 or 1423786_._4_._peg_._1746) and (1423786_._4_._peg_._1270 or 1423786_._4_._peg_._1744) and (1423786_._4_._peg_._1271 or 1423786_._4_._peg_._1743) and (1423786_._4_._peg_._1272 or 1423786_._4_._peg_._1742) | -
nonpolar-amino-acid-transporting ATPase | H2O [cytosol] + ATP [cytosol] + L-Methionine [extracellular] => ADP [cytosol] + Phosphate [cytosol] + L-Methionine [cytosol] + H+ [cytosol] | several | 3.6.3.22 | (1423786_._4_._peg_._1647 or 1423786_._4_._peg_._1735 or 1423786_._4_._peg_._1763 or 1423786_._4_._peg_._1829 or 1423786_._4_._peg_._2534) and (1423786_._4_._peg_._1734 or 1423786_._4_._peg_._1762 or 1423786_._4_._peg_._1830 or 1423786_._4_._peg_._2536) | -
cytochrome oxidase bo3 (ubiquinol-8: 2.5 protons) | 0.5 O2 [cytosol] + 2.5 H+ [cytosol] + Ubiquinol-8 [cytosol] => H2O [cytosol] + 2.5 H+ [extracellular] + Ubiquinone-8 [cytosol] | several | - | 1423786_._4_._peg_._2942 and 1423786_._4_._peg_._2943 | -
zinc transport via ABC system | H2O [cytosol] + ATP [cytosol] + Zn2+ [extracellular] => ADP [cytosol] + Phosphate [cytosol] + Zn2+ [cytosol] + H+ [cytosol] | several | 3.A.1.15.-, 7.2.2.s | 1423786_._4_._peg_._2925 | -
oligopeptide-transporting ATPase | H2O [cytosol] + ATP [cytosol] + ala-L-asp-L [extracellular] => ADP [cytosol] + Phosphate [cytosol] + H+ [cytosol] + ala-L-asp-L [cytosol] | several | 3.6.3.23, 3.A.1.5.- | 1423786_._4_._peg_._2319 or 1423786_._4_._peg_._2317 or 1423786_._4_._peg_._2318 or (1423786_._4_._peg_._1638 or 1423786_._4_._peg_._2311 or 1423786_._4_._peg_._2313 or 1423786_._4_._peg_._2315 or 1423786_._4_._peg_._2479) | -
2-dehydro-3-deoxy-D-gluconate transport via proton symport, reversible | H+ [extracellular] + 2-keto-3-deoxygluconate [extracellular] <=> H+ [cytosol] + 2-keto-3-deoxygluconate [cytosol] | several | - | 1423786_._4_._peg_._2094 | -
Gly-Phe ABC transporters | H2O [cytosol] + ATP [cytosol] + Gly-Phe [extracellular] => ADP [cytosol] + Phosphate [cytosol] + H+ [cytosol] + Gly-Phe [cytosol] | several | 3.A.1.5.- | 1423786_._4_._peg_._2319 or 1423786_._4_._peg_._2317 or 1423786_._4_._peg_._2318 or (1423786_._4_._peg_._1638 or 1423786_._4_._peg_._2311 or 1423786_._4_._peg_._2313 or 1423786_._4_._peg_._2315 or 1423786_._4_._peg_._2479) | -
D-serine transport via proton symport | H+ [extracellular] + D-Serine [extracellular] <=> H+ [cytosol] + D-Serine [cytosol] | several | 2.A.3.1.- | 1423786_._4_._peg_._1906 or 1423786_._4_._peg_._2674 or 1423786_._4_._peg_._272 | -
SERt2 | L-Serine [extracellular] + H+ [extracellular] <=> L-Serine [cytosol] + H+ [cytosol] | several | 2.A.42.-.- | 1423786_._4_._peg_._1906 or 1423786_._4_._peg_._2674 or 1423786_._4_._peg_._272 | -
D-xylose transport in via proton symport | H+ [extracellular] + Xylose [extracellular] <=> H+ [cytosol] + Xylose [cytosol] | several | - | 1423786_._4_._peg_._2417 or (1423786_._4_._peg_._1796 or 1423786_._4_._peg_._245 or 1423786_._4_._peg_._638) or (1423786_._4_._peg_._171 or 1423786_._4_._peg_._269) | -
D-methionine transport via ABC system | H2O [cytosol] + ATP [cytosol] + D-Methionine [extracellular] => ADP [cytosol] + Phosphate [cytosol] + H+ [cytosol] + D-Methionine [cytosol] | several | 7.4.2.j | (1423786_._4_._peg_._1647 or 1423786_._4_._peg_._1735 or 1423786_._4_._peg_._1763 or 1423786_._4_._peg_._1829 or 1423786_._4_._peg_._2534) and (1423786_._4_._peg_._1734 or 1423786_._4_._peg_._1762 or 1423786_._4_._peg_._1830 or 1423786_._4_._peg_._2536) | -
Butyro-betaine ABC transport | H2O [cytosol] + ATP [cytosol] + Butyro-betaine [extracellular] => ADP [cytosol] + Phosphate [cytosol] + H+ [cytosol] + Butyro-betaine [cytosol] | several | - | (1423786_._4_._peg_._49 or 1423786_._4_._peg_._936) and (1423786_._4_._peg_._50 or 1423786_._4_._peg_._936) and (1423786_._4_._peg_._51 or 1423786_._4_._peg_._937) | -
Gly-Cys ABC transporters | H2O [cytosol] + ATP [cytosol] + Gly-Cys [extracellular] => ADP [cytosol] + Phosphate [cytosol] + H+ [cytosol] + Gly-Cys [cytosol] | several | 3.A.1.5.- | 1423786_._4_._peg_._2319 or 1423786_._4_._peg_._2317 or 1423786_._4_._peg_._2318 or (1423786_._4_._peg_._1638 or 1423786_._4_._peg_._2311 or 1423786_._4_._peg_._2313 or 1423786_._4_._peg_._2315 or 1423786_._4_._peg_._2479) | -
Xanthine ion-coupled transport | H+ [extracellular] + XAN [extracellular] <=> H+ [cytosol] + XAN [cytosol] | several | 2.A.40.-.- | 1423786_._4_._peg_._1435 or 1423786_._4_._peg_._1968 or 1423786_._4_._peg_._2518 or 1423786_._4_._peg_._2682 | -
oligopeptide-transporting ATPase | H2O [cytosol] + ATP [cytosol] + Gly-Gln [extracellular] => ADP [cytosol] + Phosphate [cytosol] + H+ [cytosol] + Gly-Gln [cytosol] | several | 3.6.3.23, 3.A.1.5.- | 1423786_._4_._peg_._2319 or 1423786_._4_._peg_._2317 or 1423786_._4_._peg_._2318 or (1423786_._4_._peg_._1638 or 1423786_._4_._peg_._2311 or 1423786_._4_._peg_._2313 or 1423786_._4_._peg_._2315 or 1423786_._4_._peg_._2479) | -
allantoin transport in via proton symport | H+ [extracellular] + Allantoin [extracellular] <=> H+ [cytosol] + Allantoin [cytosol] | several | - | 1423786_._4_._peg_._1733 or 1423786_._4_._peg_._2720 | -
riboflavin transport in via proton symport | H+ [extracellular] + Riboflavin [extracellular] <=> H+ [cytosol] + Riboflavin [cytosol] | several | - | 1423786_._4_._peg_._1593 | -
D-alanine transport via proton symport | H+ [extracellular] + D-Alanine [extracellular] <=> H+ [cytosol] + D-Alanine [cytosol] | several | 2.A.3.1.- | (1423786_._4_._peg_._1906 or 1423786_._4_._peg_._2674 or 1423786_._4_._peg_._272) or (1423786_._4_._peg_._1906 or 1423786_._4_._peg_._2674 or 1423786_._4_._peg_._272) | -
D-galactose transport in via proton symport | H+ [extracellular] + Galactose [extracellular] <=> H+ [cytosol] + Galactose [cytosol] | several | - | 1423786_._4_._peg_._2417 or 1423786_._4_._peg_._1389 | -
cytosine transport in via proton symport | H+ [extracellular] + Cytosine [extracellular] <=> H+ [cytosol] + Cytosine [cytosol] | several | - | 1423786_._4_._peg_._1733 or 1423786_._4_._peg_._2720 | -
Na+/malate symporter | L-Malate [extracellular] + Na+ [extracellular] <=> L-Malate [cytosol] + Na+ [cytosol] | several | - | 1423786_._4_._peg_._2877 or 1423786_._4_._peg_._356 | -
a-ketoglutarate/malate translocator, extracellular | 2-Oxoglutarate [cytosol] + L-Malate [extracellular] <=> 2-Oxoglutarate [extracellular] + L-Malate [cytosol] | several | - | 1423786_._4_._peg_._357 | -
Transport of a-ketoglutarate, extracellular | 2-Oxoglutarate [extracellular] + H+ [extracellular] <=> 2-Oxoglutarate [cytosol] + H+ [cytosol] | several | 2.A.1.6.- | 1423786_._4_._peg_._2877 or 1423786_._4_._peg_._356 | -
Maltose permease MAL31 | H+ [extracellular] + L-Malate [extracellular] <=> H+ [cytosol] + L-Malate [cytosol] | several | 2.A.56.-.- | 1423786_._4_._peg_._2877 or 1423786_._4_._peg_._356 | -
Thiamine transporter | H+ [extracellular] + Thiamin [extracellular] <=> H+ [cytosol] + Thiamin [cytosol] | several | - | 1423786_._4_._peg_._1733 or 1423786_._4_._peg_._2720 | -
L-lysine reversible transport via proton symport | L-Lysine [extracellular] + H+ [extracellular] <=> L-Lysine [cytosol] + H+ [cytosol] | several | - | 1423786_._4_._peg_._111 | -
Glycine betaine transport via ABC system | H2O [cytosol] + ATP [cytosol] + BET [extracellular] => ADP [cytosol] + Phosphate [cytosol] + H+ [cytosol] + BET [cytosol] | several | 3.A.1.12.- | ((1423786_._4_._peg_._49 or 1423786_._4_._peg_._936) and (1423786_._4_._peg_._50 or 1423786_._4_._peg_._936) and (1423786_._4_._peg_._51 or 1423786_._4_._peg_._937)) or (1423786_._4_._peg_._51 or 1423786_._4_._peg_._937) | -
Gly-Try ABC transporters | H2O [cytosol] + ATP [cytosol] + Gly-Tyr [extracellular] => ADP [cytosol] + Phosphate [cytosol] + H+ [cytosol] + Gly-Tyr [cytosol] | several | 3.A.1.5.- | 1423786_._4_._peg_._2319 or 1423786_._4_._peg_._2317 or 1423786_._4_._peg_._2318 or (1423786_._4_._peg_._1638 or 1423786_._4_._peg_._2311 or 1423786_._4_._peg_._2313 or 1423786_._4_._peg_._2315 or 1423786_._4_._peg_._2479) | -
ATP phosphohydrolase (ferric-ion-transporting) | H2O [cytosol] + ATP [cytosol] + fe3 [extracellular] => ADP [cytosol] + Phosphate [cytosol] + H+ [cytosol] + fe3 [cytosol] | several | 3.6.3.30, 7.2.2.e | - | -
Proton sodium antiport | H+ [cytosol] + Na+ [extracellular] <=> H+ [extracellular] + Na+ [cytosol] | several | - | (1423786_._4_._peg_._1749 or 1423786_._4_._peg_._624) or (1423786_._4_._peg_._1208 or 1423786_._4_._peg_._1691 or 1423786_._4_._peg_._2571) or (1423786_._4_._peg_._1208 or 1423786_._4_._peg_._1691 or 1423786_._4_._peg_._2571) | -
manganese transport in via proton symport | Mn2+ [extracellular] + H+ [extracellular] => Mn2+ [cytosol] + H+ [cytosol] | several | 2.A.55.-.- | 1423786_._4_._peg_._1071 or 1423786_._4_._peg_._1430 or 1423786_._4_._peg_._1432 or 1423786_._4_._peg_._2407 | -
cobalt transport in/out via permease (no H+) | Co2+ [cytosol] <=> Co2+ [extracellular] | several | - | 1423786_._4_._peg_._1429 or 1423786_._4_._peg_._2675 | -
arsenobetaine transport in via ABC system | H2O [cytosol] + ATP [cytosol] + ARSENOBETAINE [extracellular] => ADP [cytosol] + Phosphate [cytosol] + H+ [cytosol] + ARSENOBETAINE [cytosol] | several | - | (1423786_._4_._peg_._49 or 1423786_._4_._peg_._936) and (1423786_._4_._peg_._50 or 1423786_._4_._peg_._936) and (1423786_._4_._peg_._51 or 1423786_._4_._peg_._937) | -
L-methionine S-oxide transport via ABC system | H2O [cytosol] + ATP [cytosol] + L-Methionine S-oxide [extracellular] => ADP [cytosol] + Phosphate [cytosol] + H+ [cytosol] + L-Methionine S-oxide [cytosol] | several | - | (1423786_._4_._peg_._1647 or 1423786_._4_._peg_._1735 or 1423786_._4_._peg_._1763 or 1423786_._4_._peg_._1829 or 1423786_._4_._peg_._2534) and (1423786_._4_._peg_._1734 or 1423786_._4_._peg_._1762 or 1423786_._4_._peg_._1830 or 1423786_._4_._peg_._2536) | -
Mercury (Hg+2) ABC transporter | H2O [cytosol] + ATP [cytosol] + Hg2+ [cytosol] => ADP [cytosol] + Phosphate [cytosol] + H+ [cytosol] + Hg2+ [extracellular] | several | - | 1423786_._4_._peg_._213 or 1423786_._4_._peg_._2391 or 1423786_._4_._peg_._2482 or 1423786_._4_._peg_._2978 or 1423786_._4_._peg_._3104 or 1423786_._4_._peg_._772 | -
oligopeptide-transporting ATPase | H2O [cytosol] + ATP [cytosol] + Ala-Leu [extracellular] => ADP [cytosol] + Phosphate [cytosol] + H+ [cytosol] + Ala-Leu [cytosol] | several | 3.6.3.23, 3.A.1.5.- | 1423786_._4_._peg_._2319 or 1423786_._4_._peg_._2317 or 1423786_._4_._peg_._2318 or (1423786_._4_._peg_._1638 or 1423786_._4_._peg_._2311 or 1423786_._4_._peg_._2313 or 1423786_._4_._peg_._2315 or 1423786_._4_._peg_._2479) | -
oligopeptide-transporting ATPase | H2O [cytosol] + ATP [cytosol] + gly-asp-L [extracellular] => ADP [cytosol] + Phosphate [cytosol] + H+ [cytosol] + gly-asp-L [cytosol] | several | 3.6.3.23 | 1423786_._4_._peg_._2319 or 1423786_._4_._peg_._2317 or 1423786_._4_._peg_._2318 or (1423786_._4_._peg_._1638 or 1423786_._4_._peg_._2311 or 1423786_._4_._peg_._2313 or 1423786_._4_._peg_._2315 or 1423786_._4_._peg_._2479) | -
cytochrome oxidase bd (menaquinol-8: 2 protons) | 0.5 O2 [cytosol] + 2 H+ [cytosol] + Menaquinol 8 [cytosol] => H2O [cytosol] + 2 H+ [extracellular] + Menaquinone 8 [cytosol] | several | - | 1423786_._4_._peg_._2943 or 1423786_._4_._peg_._2942 | -
Hypoxanthine ion-coupled transport | H+ [extracellular] + HYXN [extracellular] <=> H+ [cytosol] + HYXN [cytosol] | several | - | 1423786_._4_._peg_._2861 | -
Crotono-betaine ABC transport | H2O [cytosol] + ATP [cytosol] + crotonobetaine [extracellular] => ADP [cytosol] + Phosphate [cytosol] + H+ [cytosol] + crotonobetaine [cytosol] | several | - | (1423786_._4_._peg_._49 or 1423786_._4_._peg_._936) and (1423786_._4_._peg_._50 or 1423786_._4_._peg_._936) and (1423786_._4_._peg_._51 or 1423786_._4_._peg_._937) | -
Dipeptide transport via ABC system (gly-pro-L) | H2O [cytosol] + ATP [cytosol] + gly-pro-L [extracellular] => ADP [cytosol] + Phosphate [cytosol] + H+ [cytosol] + gly-pro-L [cytosol] | several | 3.A.1.5.- | 1423786_._4_._peg_._2319 or 1423786_._4_._peg_._2317 or 1423786_._4_._peg_._2318 or (1423786_._4_._peg_._1638 or 1423786_._4_._peg_._2311 or 1423786_._4_._peg_._2313 or 1423786_._4_._peg_._2315 or 1423786_._4_._peg_._2479) | -
Gly-Leu ABC transporters | H2O [cytosol] + ATP [cytosol] + Gly-Leu [extracellular] => ADP [cytosol] + Phosphate [cytosol] + H+ [cytosol] + Gly-Leu [cytosol] | several | 3.A.1.5.- | 1423786_._4_._peg_._2319 or 1423786_._4_._peg_._2317 or 1423786_._4_._peg_._2318 or (1423786_._4_._peg_._1638 or 1423786_._4_._peg_._2311 or 1423786_._4_._peg_._2313 or 1423786_._4_._peg_._2315 or 1423786_._4_._peg_._2479) | -
Biotin ABC transporter | H2O [cytosol] + ATP [cytosol] + BIOT [extracellular] => ADP [cytosol] + Phosphate [cytosol] + H+ [cytosol] + BIOT [cytosol] | several | - | 1423786_._4_._peg_._33 | -
ABC-type manganese permease complex | H2O [cytosol] + ATP [cytosol] + Mn2+ [extracellular] => ADP [cytosol] + Phosphate [cytosol] + Mn2+ [cytosol] + H+ [cytosol] | several | 3.6.3.35, 3.A.1.15.-, 7.2.2.c | 1423786_._4_._peg_._1191 | -
O2 transport via diffusion | O2 [extracellular] <=> O2 [cytosol] | several | - | - | -
Dipeptide transport via ABC system (gly-glu) | H2O [cytosol] + ATP [cytosol] + gly-glu-L [extracellular] => ADP [cytosol] + Phosphate [cytosol] + H+ [cytosol] + gly-glu-L [cytosol] | several | - | 1423786_._4_._peg_._2319 or 1423786_._4_._peg_._2317 or 1423786_._4_._peg_._2318 or (1423786_._4_._peg_._1638 or 1423786_._4_._peg_._2311 or 1423786_._4_._peg_._2313 or 1423786_._4_._peg_._2315 or 1423786_._4_._peg_._2479) | -
oligopeptide-transporting ATPase | H2O [cytosol] + ATP [cytosol] + Ala-Gln [extracellular] => ADP [cytosol] + Phosphate [cytosol] + H+ [cytosol] + Ala-Gln [cytosol] | several | 3.6.3.23, 3.A.1.5.- | 1423786_._4_._peg_._2319 or 1423786_._4_._peg_._2317 or 1423786_._4_._peg_._2318 or (1423786_._4_._peg_._1638 or 1423786_._4_._peg_._2311 or 1423786_._4_._peg_._2313 or 1423786_._4_._peg_._2315 or 1423786_._4_._peg_._2479) | -
Uracil permease | H+ [extracellular] + Uracil [extracellular] <=> H+ [cytosol] + Uracil [cytosol] | several | 2.A.40.-.- | (1423786_._4_._peg_._1733 or 1423786_._4_._peg_._2720) or 1423786_._4_._peg_._2510 | -
Dipeptide transport via ABC system (met-ala) | H2O [cytosol] + ATP [cytosol] + met-L-ala-L [extracellular] => ADP [cytosol] + Phosphate [cytosol] + H+ [cytosol] + met-L-ala-L [cytosol] | several | 3.A.1.5.- | 1423786_._4_._peg_._2319 or 1423786_._4_._peg_._2317 or 1423786_._4_._peg_._2318 or (1423786_._4_._peg_._1638 or 1423786_._4_._peg_._2311 or 1423786_._4_._peg_._2313 or 1423786_._4_._peg_._2315 or 1423786_._4_._peg_._2479) | -
Dipeptide transport via ABC system (gly-asn) | H2O [cytosol] + ATP [cytosol] + gly-asn-L [extracellular] => ADP [cytosol] + Phosphate [cytosol] + H+ [cytosol] + gly-asn-L [cytosol] | several | 3.A.1.5.- | 1423786_._4_._peg_._2319 or 1423786_._4_._peg_._2317 or 1423786_._4_._peg_._2318 or (1423786_._4_._peg_._1638 or 1423786_._4_._peg_._2311 or 1423786_._4_._peg_._2313 or 1423786_._4_._peg_._2315 or 1423786_._4_._peg_._2479) | -
Potassium uptake | K+ [extracellular] <=> K+ [cytosol] | several | 1.A.1.-.- | 1423786_._4_._peg_._1891 | -
Lactose transport via proton symport | H+ [extracellular] + LACT [extracellular] <=> H+ [cytosol] + LACT [cytosol] | several | - | 1423786_._4_._peg_._652 | -
oligopeptide-transporting ATPase | H2O [cytosol] + ATP [cytosol] + Ala-His [extracellular] => ADP [cytosol] + Phosphate [cytosol] + H+ [cytosol] + Ala-His [cytosol] | several | 3.6.3.23, 3.A.1.5.- | 1423786_._4_._peg_._2319 or 1423786_._4_._peg_._2317 or 1423786_._4_._peg_._2318 or (1423786_._4_._peg_._1638 or 1423786_._4_._peg_._2311 or 1423786_._4_._peg_._2313 or 1423786_._4_._peg_._2315 or 1423786_._4_._peg_._2479) | -
thiamine transport via ABC system | H2O [cytosol] + ATP [cytosol] + Thiamin [extracellular] => ADP [cytosol] + Phosphate [cytosol] + H+ [cytosol] + Thiamin [cytosol] | several | 7.6.2.p | 1423786_._4_._peg_._2286 and 1423786_._4_._peg_._2287 | -
CO2 transporter via diffusion | CO2 [extracellular] <=> CO2 [cytosol] | several | - | - | -
calcium transport in/out via proton antiporter | Ca2+ [extracellular] + H+ [cytosol] => Ca2+ [cytosol] + H+ [extracellular] | several | 2.A.19.-.- | - | -
L-tryptophan transport in via proton symport | L-Tryptophan [extracellular] + H+ [extracellular] => L-Tryptophan [cytosol] + H+ [cytosol] | several | 2.A.3.1.- | - | -
spermidine transport via ABC system | H2O [cytosol] + ATP [cytosol] + Spermidine [extracellular] => ADP [cytosol] + Phosphate [cytosol] + H+ [cytosol] + Spermidine [cytosol] | several | 3.6.3.31 | - | -
sulfate transport in via proton symport | Sulfate [extracellular] + H+ [extracellular] => Sulfate [cytosol] + H+ [cytosol] | several | 2.A.53.-.- | - | -
Pantothenate sodium symporter | PAN [extracellular] + Na+ [extracellular] => PAN [cytosol] + Na+ [cytosol] | several | - | - | -
Heme transport via ABC system | H2O [cytosol] + ATP [cytosol] + Heme [extracellular] => ADP [cytosol] + Phosphate [cytosol] + Heme [cytosol] + H+ [cytosol] | several | - | - | -
NADH dehydrogenase (demethylmenaquinone-8 & 2.8 protons) | NAD [cytosol] + 2.8 H+ [extracellular] + 2-Demethylmenaquinol 8 [cytosol] => NADH [cytosol] + 3.8 H+ [cytosol] + 2-Demethylmenaquinone 8 [cytosol] | several | 1.6.5.3 | - | -
Octadecanoate transport via proton symport | H+ [extracellular] + ocdca [extracellular] => H+ [cytosol] + ocdca [cytosol] | several | - | - | -
chlorideion transport out via diffusion | Cl- [extracellular] => Cl- [cytosol] | several | - | - | -
Menaquinone transport | Menaquinone 7 [extracellular] => Menaquinone 7 [cytosol] | several | - | - | -
4-Hydroxybenzoate transport via proton symport | H+ [extracellular] + 4-Hydroxybenzoate [extracellular] => H+ [cytosol] + 4-Hydroxybenzoate [cytosol] | several | - | - | -
folate transport via proton simport | H+ [extracellular] + Folate [extracellular] => H+ [cytosol] + Folate [cytosol] | several | - | - | -
nonpolar-amino-acid-transporting ATPase | H2O [cytosol] + ATP [cytosol] + L-Isoleucine [extracellular] => ADP [cytosol] + Phosphate [cytosol] + H+ [cytosol] + L-Isoleucine [cytosol] | several | 3.6.3.22 | - | -
Copper transport via ABC system | H2O [cytosol] + ATP [cytosol] + Cu2+ [extracellular] => ADP [cytosol] + Phosphate [cytosol] + Cu2+ [cytosol] + H+ [cytosol] | several | - | 1423786_._4_._peg_._213 or 1423786_._4_._peg_._2391 or 1423786_._4_._peg_._2482 or 1423786_._4_._peg_._2978 or 1423786_._4_._peg_._3104 or 1423786_._4_._peg_._772 | -
Copper-transporting ATPase | H2O [cytosol] + ATP [cytosol] + Cu2+ [cytosol] => ADP [cytosol] + Phosphate [cytosol] + Cu2+ [extracellular] + H+ [cytosol] | several | 3.6.3.-, 3.6.3.4, 3.A.3.-.- | 1423786_._4_._peg_._213 or 1423786_._4_._peg_._2391 or 1423786_._4_._peg_._2482 or 1423786_._4_._peg_._2978 or 1423786_._4_._peg_._3104 or 1423786_._4_._peg_._772 | -
Mg2+-importing ATPase | H2O [cytosol] + ATP [cytosol] + Mg [extracellular] => ADP [cytosol] + Phosphate [cytosol] + H+ [cytosol] + Mg [cytosol] | several | 3.6.3.2, 7.2.2.m | - | -
magnesium transport in/out via permease (no H+) | Mg [cytosol] <=> Mg [extracellular] | several | 1.A.35.-.- | 1423786_._4_._peg_._1429 or 1423786_._4_._peg_._2675 | -

Subsystem: Transport